Model Exported from COBRA Toolbox (emilpaulitz/PCM): Lightreactions (part 45 of 52)
Organism: an organism or community that the file does not name
1629 reactions and 110 genes.

1415. photosystem II (PSII_h_EXP_793), EC 1.10.3.9
   2 H2O, water [chloroplast] + 4 H+, proton [chloroplast] + 4 Photon [chloroplast] + 2 Plastoquinone-9 [chloroplast] + 0.0101535 prot_G00236 [chloroplast] + 0.00851752 prot_G00247 [chloroplast] + 0.0043989 prot_G00294 [chloroplast] + 0.00585607 prot_G00357 [chloroplast] + 0.00411388 prot_G00602 [chloroplast] + 0.00354605 prot_G00645 [chloroplast] + 0.00334461 prot_G00899 [chloroplast] + 0.0105954 prot_G00948 [chloroplast] + 0.00747528 prot_G01087 [chloroplast] + 0.0033811 prot_G01591 [chloroplast] + 0.0266649 prot_G01623 [chloroplast] + 0.0170967 prot_G01637 [chloroplast] + 0.0115563 prot_G01681 [chloroplast] + 0.0144323 prot_P56761 [chloroplast] + 0.00342562 prot_P56779 [chloroplast] + 0.00150243 prot_P56781 [chloroplast] + 0.0025454 prot_P56782 [chloroplast] + 0.00239724 prot_P56790 [chloroplast] + 0.00163125 prot_P60129 [chloroplast] + 0.00139477 prot_P61839 [chloroplast] + 0.00161446 prot_P62095 [chloroplast] + 0.00152104 prot_P62100 [chloroplast] + 0.00138054 prot_P62109 [chloroplast] + 0.00172321 prot_P62113 [chloroplast] → O2, oxygen [chloroplast] + 4 H+, proton [thylakoidLumen] + 2 Plastoquinol-9 [chloroplast]
   Genes: ATSah_0_CG10340 and ATSah_0_CG10560 and ATSah_0_CG10980 and ATSah_0_CG10990 and ATSah_0_1G15510 and ATSah_0_1G42560 and ATSah_0_1G60130 and ATSah_0_1G70900 and ATSah_0_2G15380 and ATSah_0_2G30860 and ATSah_0_3G30240 and ATSah_0_3G46130 and ATSah_0_4G14820 and AtCg00070 and AtCg00080 and AtCg00220 and AtCg00270 and AtCg00300 and AtCg00550 and AtCg00560 and AtCg00570 and AtCg00580 and AtCg00690 and AtCg00700

1416. photosystem II (PSII_h_EXP_794), EC 1.10.3.9
   2 H2O, water [chloroplast] + 4 H+, proton [chloroplast] + 4 Photon [chloroplast] + 2 Plastoquinone-9 [chloroplast] + 0.0101535 prot_G00236 [chloroplast] + 0.00851752 prot_G00247 [chloroplast] + 0.0043989 prot_G00294 [chloroplast] + 0.00585607 prot_G00357 [chloroplast] + 0.00411388 prot_G00602 [chloroplast] + 0.00354605 prot_G00645 [chloroplast] + 0.00334461 prot_G00899 [chloroplast] + 0.0105954 prot_G00948 [chloroplast] + 0.00747528 prot_G01087 [chloroplast] + 0.0033811 prot_G01591 [chloroplast] + 0.0170967 prot_G01606 [chloroplast] + 0.0118793 prot_G01662 [chloroplast] + 0.0266649 prot_G01722 [chloroplast] + 0.0144323 prot_P56761 [chloroplast] + 0.00342562 prot_P56779 [chloroplast] + 0.00150243 prot_P56781 [chloroplast] + 0.0025454 prot_P56782 [chloroplast] + 0.00239724 prot_P56790 [chloroplast] + 0.00163125 prot_P60129 [chloroplast] + 0.00139477 prot_P61839 [chloroplast] + 0.00161446 prot_P62095 [chloroplast] + 0.00152104 prot_P62100 [chloroplast] + 0.00138054 prot_P62109 [chloroplast] + 0.00172321 prot_P62113 [chloroplast] → O2, oxygen [chloroplast] + 4 H+, proton [thylakoidLumen] + 2 Plastoquinol-9 [chloroplast]
   Genes: ATSah_0_CG10150 and ATSah_0_CG10620 and ATSah_0_CG10990 and ATSah_0_CG11090 and ATSah_0_1G15510 and ATSah_0_1G42560 and ATSah_0_1G60130 and ATSah_0_1G70900 and ATSah_0_2G15380 and ATSah_0_2G30860 and ATSah_0_3G30240 and ATSah_0_3G46130 and ATSah_0_4G14820 and AtCg00070 and AtCg00080 and AtCg00220 and AtCg00270 and AtCg00300 and AtCg00550 and AtCg00560 and AtCg00570 and AtCg00580 and AtCg00690 and AtCg00700

1417. photosystem II (PSII_h_EXP_795), EC 1.10.3.9
   2 H2O, water [chloroplast] + 4 H+, proton [chloroplast] + 4 Photon [chloroplast] + 2 Plastoquinone-9 [chloroplast] + 0.0101535 prot_G00236 [chloroplast] + 0.00851752 prot_G00247 [chloroplast] + 0.0043989 prot_G00294 [chloroplast] + 0.00585607 prot_G00357 [chloroplast] + 0.00411388 prot_G00602 [chloroplast] + 0.00354605 prot_G00645 [chloroplast] + 0.00334461 prot_G00899 [chloroplast] + 0.0105954 prot_G00948 [chloroplast] + 0.00747528 prot_G01087 [chloroplast] + 0.0170967 prot_G01637 [chloroplast] + 0.0118793 prot_G01662 [chloroplast] + 0.0033811 prot_G01673 [chloroplast] + 0.0266649 prot_G01722 [chloroplast] + 0.0144323 prot_P56761 [chloroplast] + 0.00342562 prot_P56779 [chloroplast] + 0.00150243 prot_P56781 [chloroplast] + 0.0025454 prot_P56782 [chloroplast] + 0.00239724 prot_P56790 [chloroplast] + 0.00163125 prot_P60129 [chloroplast] + 0.00139477 prot_P61839 [chloroplast] + 0.00161446 prot_P62095 [chloroplast] + 0.00152104 prot_P62100 [chloroplast] + 0.00138054 prot_P62109 [chloroplast] + 0.00172321 prot_P62113 [chloroplast] → O2, oxygen [chloroplast] + 4 H+, proton [thylakoidLumen] + 2 Plastoquinol-9 [chloroplast]
   Genes: ATSah_0_CG10150 and ATSah_0_CG10620 and ATSah_0_CG10980 and ATSah_0_CG11100 and ATSah_0_1G15510 and ATSah_0_1G42560 and ATSah_0_1G60130 and ATSah_0_1G70900 and ATSah_0_2G15380 and ATSah_0_2G30860 and ATSah_0_3G30240 and ATSah_0_3G46130 and ATSah_0_4G14820 and AtCg00070 and AtCg00080 and AtCg00220 and AtCg00270 and AtCg00300 and AtCg00550 and AtCg00560 and AtCg00570 and AtCg00580 and AtCg00690 and AtCg00700

1418. photosystem II (PSII_h_EXP_796), EC 1.10.3.9
   2 H2O, water [chloroplast] + 4 H+, proton [chloroplast] + 4 Photon [chloroplast] + 2 Plastoquinone-9 [chloroplast] + 0.0101535 prot_G00236 [chloroplast] + 0.00851752 prot_G00247 [chloroplast] + 0.0043989 prot_G00294 [chloroplast] + 0.00585607 prot_G00357 [chloroplast] + 0.00411388 prot_G00602 [chloroplast] + 0.00354605 prot_G00645 [chloroplast] + 0.00334461 prot_G00899 [chloroplast] + 0.0105954 prot_G00948 [chloroplast] + 0.00747528 prot_G01087 [chloroplast] + 0.0170967 prot_G01606 [chloroplast] + 0.0033811 prot_G01673 [chloroplast] + 0.0118793 prot_G01704 [chloroplast] + 0.0266649 prot_G01722 [chloroplast] + 0.0144323 prot_P56761 [chloroplast] + 0.00342562 prot_P56779 [chloroplast] + 0.00150243 prot_P56781 [chloroplast] + 0.0025454 prot_P56782 [chloroplast] + 0.00239724 prot_P56790 [chloroplast] + 0.00163125 prot_P60129 [chloroplast] + 0.00139477 prot_P61839 [chloroplast] + 0.00161446 prot_P62095 [chloroplast] + 0.00152104 prot_P62100 [chloroplast] + 0.00138054 prot_P62109 [chloroplast] + 0.00172321 prot_P62113 [chloroplast] → O2, oxygen [chloroplast] + 4 H+, proton [thylakoidLumen] + 2 Plastoquinol-9 [chloroplast]
   Genes: ATSah_0_CG10040 and ATSah_0_CG10620 and ATSah_0_CG11090 and ATSah_0_CG11100 and ATSah_0_1G15510 and ATSah_0_1G42560 and ATSah_0_1G60130 and ATSah_0_1G70900 and ATSah_0_2G15380 and ATSah_0_2G30860 and ATSah_0_3G30240 and ATSah_0_3G46130 and ATSah_0_4G14820 and AtCg00070 and AtCg00080 and AtCg00220 and AtCg00270 and AtCg00300 and AtCg00550 and AtCg00560 and AtCg00570 and AtCg00580 and AtCg00690 and AtCg00700

1419. photosystem II (PSII_h_EXP_797), EC 1.10.3.9
   2 H2O, water [chloroplast] + 4 H+, proton [chloroplast] + 4 Photon [chloroplast] + 2 Plastoquinone-9 [chloroplast] + 0.0101535 prot_G00236 [chloroplast] + 0.00851752 prot_G00247 [chloroplast] + 0.0043989 prot_G00294 [chloroplast] + 0.00585607 prot_G00357 [chloroplast] + 0.00411388 prot_G00602 [chloroplast] + 0.00354605 prot_G00645 [chloroplast] + 0.00334461 prot_G00899 [chloroplast] + 0.0105954 prot_G00948 [chloroplast] + 0.00747528 prot_G01087 [chloroplast] + 0.0170967 prot_G01637 [chloroplast] + 0.0115563 prot_G01681 [chloroplast] + 0.0033811 prot_G01701 [chloroplast] + 0.0266649 prot_G01722 [chloroplast] + 0.0144323 prot_P56761 [chloroplast] + 0.00342562 prot_P56779 [chloroplast] + 0.00150243 prot_P56781 [chloroplast] + 0.0025454 prot_P56782 [chloroplast] + 0.00239724 prot_P56790 [chloroplast] + 0.00163125 prot_P60129 [chloroplast] + 0.00139477 prot_P61839 [chloroplast] + 0.00161446 prot_P62095 [chloroplast] + 0.00152104 prot_P62100 [chloroplast] + 0.00138054 prot_P62109 [chloroplast] + 0.00172321 prot_P62113 [chloroplast] → O2, oxygen [chloroplast] + 4 H+, proton [thylakoidLumen] + 2 Plastoquinol-9 [chloroplast]
   Genes: ATSah_0_CG10340 and ATSah_0_CG10620 and ATSah_0_CG10890 and ATSah_0_CG10980 and ATSah_0_1G15510 and ATSah_0_1G42560 and ATSah_0_1G60130 and ATSah_0_1G70900 and ATSah_0_2G15380 and ATSah_0_2G30860 and ATSah_0_3G30240 and ATSah_0_3G46130 and ATSah_0_4G14820 and AtCg00070 and AtCg00080 and AtCg00220 and AtCg00270 and AtCg00300 and AtCg00550 and AtCg00560 and AtCg00570 and AtCg00580 and AtCg00690 and AtCg00700

1420. photosystem II (PSII_h_EXP_798), EC 1.10.3.9
   2 H2O, water [chloroplast] + 4 H+, proton [chloroplast] + 4 Photon [chloroplast] + 2 Plastoquinone-9 [chloroplast] + 0.0101535 prot_G00236 [chloroplast] + 0.00851752 prot_G00247 [chloroplast] + 0.0043989 prot_G00294 [chloroplast] + 0.00585607 prot_G00357 [chloroplast] + 0.00411388 prot_G00602 [chloroplast] + 0.00354605 prot_G00645 [chloroplast] + 0.00334461 prot_G00899 [chloroplast] + 0.0105954 prot_G00948 [chloroplast] + 0.00747528 prot_G01087 [chloroplast] + 0.0033811 prot_G01591 [chloroplast] + 0.0115563 prot_G01681 [chloroplast] + 0.0170967 prot_G01712 [chloroplast] + 0.0266649 prot_G01722 [chloroplast] + 0.0144323 prot_P56761 [chloroplast] + 0.00342562 prot_P56779 [chloroplast] + 0.00150243 prot_P56781 [chloroplast] + 0.0025454 prot_P56782 [chloroplast] + 0.00239724 prot_P56790 [chloroplast] + 0.00163125 prot_P60129 [chloroplast] + 0.00139477 prot_P61839 [chloroplast] + 0.00161446 prot_P62095 [chloroplast] + 0.00152104 prot_P62100 [chloroplast] + 0.00138054 prot_P62109 [chloroplast] + 0.00172321 prot_P62113 [chloroplast] → O2, oxygen [chloroplast] + 4 H+, proton [thylakoidLumen] + 2 Plastoquinol-9 [chloroplast]
   Genes: ATSah_0_CG10340 and ATSah_0_CG10620 and ATSah_0_CG10880 and ATSah_0_CG10990 and ATSah_0_1G15510 and ATSah_0_1G42560 and ATSah_0_1G60130 and ATSah_0_1G70900 and ATSah_0_2G15380 and ATSah_0_2G30860 and ATSah_0_3G30240 and ATSah_0_3G46130 and ATSah_0_4G14820 and AtCg00070 and AtCg00080 and AtCg00220 and AtCg00270 and AtCg00300 and AtCg00550 and AtCg00560 and AtCg00570 and AtCg00580 and AtCg00690 and AtCg00700

1421. photosystem II (PSII_h_EXP_799), EC 1.10.3.9
   2 H2O, water [chloroplast] + 4 H+, proton [chloroplast] + 4 Photon [chloroplast] + 2 Plastoquinone-9 [chloroplast] + 0.0101535 prot_G00236 [chloroplast] + 0.00851752 prot_G00247 [chloroplast] + 0.0043989 prot_G00294 [chloroplast] + 0.00585607 prot_G00357 [chloroplast] + 0.00411388 prot_G00602 [chloroplast] + 0.00354605 prot_G00645 [chloroplast] + 0.00334461 prot_G00899 [chloroplast] + 0.0105954 prot_G00948 [chloroplast] + 0.00747528 prot_G01087 [chloroplast] + 0.0266649 prot_G01579 [chloroplast] + 0.0170967 prot_G01606 [chloroplast] + 0.0118793 prot_G01662 [chloroplast] + 0.0033811 prot_G01673 [chloroplast] + 0.0144323 prot_P56761 [chloroplast] + 0.00342562 prot_P56779 [chloroplast] + 0.00150243 prot_P56781 [chloroplast] + 0.0025454 prot_P56782 [chloroplast] + 0.00239724 prot_P56790 [chloroplast] + 0.00163125 prot_P60129 [chloroplast] + 0.00139477 prot_P61839 [chloroplast] + 0.00161446 prot_P62095 [chloroplast] + 0.00152104 prot_P62100 [chloroplast] + 0.00138054 prot_P62109 [chloroplast] + 0.00172321 prot_P62113 [chloroplast] → O2, oxygen [chloroplast] + 4 H+, proton [thylakoidLumen] + 2 Plastoquinol-9 [chloroplast]
   Genes: ATSah_0_CG10150 and ATSah_0_CG10480 and ATSah_0_CG11090 and ATSah_0_CG11100 and ATSah_0_1G15510 and ATSah_0_1G42560 and ATSah_0_1G60130 and ATSah_0_1G70900 and ATSah_0_2G15380 and ATSah_0_2G30860 and ATSah_0_3G30240 and ATSah_0_3G46130 and ATSah_0_4G14820 and AtCg00070 and AtCg00080 and AtCg00220 and AtCg00270 and AtCg00300 and AtCg00550 and AtCg00560 and AtCg00570 and AtCg00580 and AtCg00690 and AtCg00700

1422. photosystem II (PSII_h_EXP_8), EC 1.10.3.9
   2 H2O, water [chloroplast] + 4 H+, proton [chloroplast] + 4 Photon [chloroplast] + 2 Plastoquinone-9 [chloroplast] + 0.0101535 prot_G00236 [chloroplast] + 0.00851752 prot_G00247 [chloroplast] + 0.0043989 prot_G00294 [chloroplast] + 0.00585607 prot_G00357 [chloroplast] + 0.00411388 prot_G00602 [chloroplast] + 0.00354605 prot_G00645 [chloroplast] + 0.00334461 prot_G00899 [chloroplast] + 0.00721216 prot_G00996 [chloroplast] + 0.0106338 prot_G01424 [chloroplast] + 0.0170967 prot_G01606 [chloroplast] + 0.0033811 prot_G01673 [chloroplast] + 0.0118793 prot_G01693 [chloroplast] + 0.0266649 prot_G01737 [chloroplast] + 0.0144323 prot_P56761 [chloroplast] + 0.00342562 prot_P56779 [chloroplast] + 0.00150243 prot_P56781 [chloroplast] + 0.0025454 prot_P56782 [chloroplast] + 0.00239724 prot_P56790 [chloroplast] + 0.00163125 prot_P60129 [chloroplast] + 0.00139477 prot_P61839 [chloroplast] + 0.00161446 prot_P62095 [chloroplast] + 0.00152104 prot_P62100 [chloroplast] + 0.00138054 prot_P62109 [chloroplast] + 0.00172321 prot_P62113 [chloroplast] → O2, oxygen [chloroplast] + 4 H+, proton [thylakoidLumen] + 2 Plastoquinol-9 [chloroplast]
   Genes: ATSah_0_CG10660 and ATSah_0_CG11090 and ATSah_0_CG11100 and ATSah_0_CG11420 and ATSah_0_1G15510 and ATSah_0_1G42560 and ATSah_0_1G60130 and ATSah_0_1G70900 and ATSah_0_2G15380 and ATSah_0_2G30860 and ATSah_0_3G30240 and ATSah_0_4G29200 and ATSah_0_5G64760 and AtCg00070 and AtCg00080 and AtCg00220 and AtCg00270 and AtCg00300 and AtCg00550 and AtCg00560 and AtCg00570 and AtCg00580 and AtCg00690 and AtCg00700

1423. photosystem II (PSII_h_EXP_80), EC 1.10.3.9
   2 H2O, water [chloroplast] + 4 H+, proton [chloroplast] + 4 Photon [chloroplast] + 2 Plastoquinone-9 [chloroplast] + 0.0101535 prot_G00236 [chloroplast] + 0.00851752 prot_G00247 [chloroplast] + 0.0043989 prot_G00294 [chloroplast] + 0.00585607 prot_G00357 [chloroplast] + 0.00411388 prot_G00602 [chloroplast] + 0.00354605 prot_G00645 [chloroplast] + 0.00334461 prot_G00899 [chloroplast] + 0.00721216 prot_G00996 [chloroplast] + 0.0106338 prot_G01424 [chloroplast] + 0.0170967 prot_G01637 [chloroplast] + 0.0033811 prot_G01701 [chloroplast] + 0.0118793 prot_G01719 [chloroplast] + 0.0266649 prot_G01748 [chloroplast] + 0.0144323 prot_P56761 [chloroplast] + 0.00342562 prot_P56779 [chloroplast] + 0.00150243 prot_P56781 [chloroplast] + 0.0025454 prot_P56782 [chloroplast] + 0.00239724 prot_P56790 [chloroplast] + 0.00163125 prot_P60129 [chloroplast] + 0.00139477 prot_P61839 [chloroplast] + 0.00161446 prot_P62095 [chloroplast] + 0.00152104 prot_P62100 [chloroplast] + 0.00138054 prot_P62109 [chloroplast] + 0.00172321 prot_P62113 [chloroplast] → O2, oxygen [chloroplast] + 4 H+, proton [thylakoidLumen] + 2 Plastoquinol-9 [chloroplast]
   Genes: ATSah_0_CG10210 and ATSah_0_CG10890 and ATSah_0_CG10980 and ATSah_0_CG11620 and ATSah_0_1G15510 and ATSah_0_1G42560 and ATSah_0_1G60130 and ATSah_0_1G70900 and ATSah_0_2G15380 and ATSah_0_2G30860 and ATSah_0_3G30240 and ATSah_0_4G29200 and ATSah_0_5G64760 and AtCg00070 and AtCg00080 and AtCg00220 and AtCg00270 and AtCg00300 and AtCg00550 and AtCg00560 and AtCg00570 and AtCg00580 and AtCg00690 and AtCg00700

1424. photosystem II (PSII_h_EXP_800), EC 1.10.3.9
   2 H2O, water [chloroplast] + 4 H+, proton [chloroplast] + 4 Photon [chloroplast] + 2 Plastoquinone-9 [chloroplast] + 0.0101535 prot_G00236 [chloroplast] + 0.00851752 prot_G00247 [chloroplast] + 0.0043989 prot_G00294 [chloroplast] + 0.00585607 prot_G00357 [chloroplast] + 0.00411388 prot_G00602 [chloroplast] + 0.00354605 prot_G00645 [chloroplast] + 0.00334461 prot_G00899 [chloroplast] + 0.0105954 prot_G00948 [chloroplast] + 0.00747528 prot_G01087 [chloroplast] + 0.0266649 prot_G01579 [chloroplast] + 0.0170967 prot_G01606 [chloroplast] + 0.0115563 prot_G01681 [chloroplast] + 0.0033811 prot_G01701 [chloroplast] + 0.0144323 prot_P56761 [chloroplast] + 0.00342562 prot_P56779 [chloroplast] + 0.00150243 prot_P56781 [chloroplast] + 0.0025454 prot_P56782 [chloroplast] + 0.00239724 prot_P56790 [chloroplast] + 0.00163125 prot_P60129 [chloroplast] + 0.00139477 prot_P61839 [chloroplast] + 0.00161446 prot_P62095 [chloroplast] + 0.00152104 prot_P62100 [chloroplast] + 0.00138054 prot_P62109 [chloroplast] + 0.00172321 prot_P62113 [chloroplast] → O2, oxygen [chloroplast] + 4 H+, proton [thylakoidLumen] + 2 Plastoquinol-9 [chloroplast]
   Genes: ATSah_0_CG10340 and ATSah_0_CG10480 and ATSah_0_CG10890 and ATSah_0_CG11090 and ATSah_0_1G15510 and ATSah_0_1G42560 and ATSah_0_1G60130 and ATSah_0_1G70900 and ATSah_0_2G15380 and ATSah_0_2G30860 and ATSah_0_3G30240 and ATSah_0_3G46130 and ATSah_0_4G14820 and AtCg00070 and AtCg00080 and AtCg00220 and AtCg00270 and AtCg00300 and AtCg00550 and AtCg00560 and AtCg00570 and AtCg00580 and AtCg00690 and AtCg00700

1425. photosystem II (PSII_h_EXP_801), EC 1.10.3.9
   2 H2O, water [chloroplast] + 4 H+, proton [chloroplast] + 4 Photon [chloroplast] + 2 Plastoquinone-9 [chloroplast] + 0.0101535 prot_G00236 [chloroplast] + 0.00851752 prot_G00247 [chloroplast] + 0.0043989 prot_G00294 [chloroplast] + 0.00585607 prot_G00357 [chloroplast] + 0.00411388 prot_G00602 [chloroplast] + 0.00354605 prot_G00645 [chloroplast] + 0.00334461 prot_G00899 [chloroplast] + 0.0105954 prot_G00948 [chloroplast] + 0.00747528 prot_G01087 [chloroplast] + 0.0266649 prot_G01579 [chloroplast] + 0.0033811 prot_G01673 [chloroplast] + 0.0115563 prot_G01681 [chloroplast] + 0.0170967 prot_G01712 [chloroplast] + 0.0144323 prot_P56761 [chloroplast] + 0.00342562 prot_P56779 [chloroplast] + 0.00150243 prot_P56781 [chloroplast] + 0.0025454 prot_P56782 [chloroplast] + 0.00239724 prot_P56790 [chloroplast] + 0.00163125 prot_P60129 [chloroplast] + 0.00139477 prot_P61839 [chloroplast] + 0.00161446 prot_P62095 [chloroplast] + 0.00152104 prot_P62100 [chloroplast] + 0.00138054 prot_P62109 [chloroplast] + 0.00172321 prot_P62113 [chloroplast] → O2, oxygen [chloroplast] + 4 H+, proton [thylakoidLumen] + 2 Plastoquinol-9 [chloroplast]
   Genes: ATSah_0_CG10340 and ATSah_0_CG10480 and ATSah_0_CG10880 and ATSah_0_CG11100 and ATSah_0_1G15510 and ATSah_0_1G42560 and ATSah_0_1G60130 and ATSah_0_1G70900 and ATSah_0_2G15380 and ATSah_0_2G30860 and ATSah_0_3G30240 and ATSah_0_3G46130 and ATSah_0_4G14820 and AtCg00070 and AtCg00080 and AtCg00220 and AtCg00270 and AtCg00300 and AtCg00550 and AtCg00560 and AtCg00570 and AtCg00580 and AtCg00690 and AtCg00700

1426. photosystem II (PSII_h_EXP_802), EC 1.10.3.9
   2 H2O, water [chloroplast] + 4 H+, proton [chloroplast] + 4 Photon [chloroplast] + 2 Plastoquinone-9 [chloroplast] + 0.0101535 prot_G00236 [chloroplast] + 0.00851752 prot_G00247 [chloroplast] + 0.0043989 prot_G00294 [chloroplast] + 0.00585607 prot_G00357 [chloroplast] + 0.00411388 prot_G00602 [chloroplast] + 0.00354605 prot_G00645 [chloroplast] + 0.00334461 prot_G00899 [chloroplast] + 0.0105954 prot_G00948 [chloroplast] + 0.00747528 prot_G01087 [chloroplast] + 0.0266649 prot_G01579 [chloroplast] + 0.0033811 prot_G01591 [chloroplast] + 0.0170967 prot_G01637 [chloroplast] + 0.0115563 prot_G01681 [chloroplast] + 0.0144323 prot_P56761 [chloroplast] + 0.00342562 prot_P56779 [chloroplast] + 0.00150243 prot_P56781 [chloroplast] + 0.0025454 prot_P56782 [chloroplast] + 0.00239724 prot_P56790 [chloroplast] + 0.00163125 prot_P60129 [chloroplast] + 0.00139477 prot_P61839 [chloroplast] + 0.00161446 prot_P62095 [chloroplast] + 0.00152104 prot_P62100 [chloroplast] + 0.00138054 prot_P62109 [chloroplast] + 0.00172321 prot_P62113 [chloroplast] → O2, oxygen [chloroplast] + 4 H+, proton [thylakoidLumen] + 2 Plastoquinol-9 [chloroplast]
   Genes: ATSah_0_CG10340 and ATSah_0_CG10480 and ATSah_0_CG10980 and ATSah_0_CG10990 and ATSah_0_1G15510 and ATSah_0_1G42560 and ATSah_0_1G60130 and ATSah_0_1G70900 and ATSah_0_2G15380 and ATSah_0_2G30860 and ATSah_0_3G30240 and ATSah_0_3G46130 and ATSah_0_4G14820 and AtCg00070 and AtCg00080 and AtCg00220 and AtCg00270 and AtCg00300 and AtCg00550 and AtCg00560 and AtCg00570 and AtCg00580 and AtCg00690 and AtCg00700

1427. photosystem II (PSII_h_EXP_803), EC 1.10.3.9
   2 H2O, water [chloroplast] + 4 H+, proton [chloroplast] + 4 Photon [chloroplast] + 2 Plastoquinone-9 [chloroplast] + 0.0101535 prot_G00236 [chloroplast] + 0.00851752 prot_G00247 [chloroplast] + 0.0043989 prot_G00294 [chloroplast] + 0.00585607 prot_G00357 [chloroplast] + 0.00411388 prot_G00602 [chloroplast] + 0.00354605 prot_G00645 [chloroplast] + 0.00334461 prot_G00899 [chloroplast] + 0.0105954 prot_G00948 [chloroplast] + 0.00747528 prot_G01087 [chloroplast] + 0.0170967 prot_G01606 [chloroplast] + 0.0118793 prot_G01662 [chloroplast] + 0.0033811 prot_G01701 [chloroplast] + 0.0266649 prot_G01737 [chloroplast] + 0.0144323 prot_P56761 [chloroplast] + 0.00342562 prot_P56779 [chloroplast] + 0.00150243 prot_P56781 [chloroplast] + 0.0025454 prot_P56782 [chloroplast] + 0.00239724 prot_P56790 [chloroplast] + 0.00163125 prot_P60129 [chloroplast] + 0.00139477 prot_P61839 [chloroplast] + 0.00161446 prot_P62095 [chloroplast] + 0.00152104 prot_P62100 [chloroplast] + 0.00138054 prot_P62109 [chloroplast] + 0.00172321 prot_P62113 [chloroplast] → O2, oxygen [chloroplast] + 4 H+, proton [thylakoidLumen] + 2 Plastoquinol-9 [chloroplast]
   Genes: ATSah_0_CG10150 and ATSah_0_CG10660 and ATSah_0_CG10890 and ATSah_0_CG11090 and ATSah_0_1G15510 and ATSah_0_1G42560 and ATSah_0_1G60130 and ATSah_0_1G70900 and ATSah_0_2G15380 and ATSah_0_2G30860 and ATSah_0_3G30240 and ATSah_0_3G46130 and ATSah_0_4G14820 and AtCg00070 and AtCg00080 and AtCg00220 and AtCg00270 and AtCg00300 and AtCg00550 and AtCg00560 and AtCg00570 and AtCg00580 and AtCg00690 and AtCg00700

1428. photosystem II (PSII_h_EXP_804), EC 1.10.3.9
   2 H2O, water [chloroplast] + 4 H+, proton [chloroplast] + 4 Photon [chloroplast] + 2 Plastoquinone-9 [chloroplast] + 0.0101535 prot_G00236 [chloroplast] + 0.00851752 prot_G00247 [chloroplast] + 0.0043989 prot_G00294 [chloroplast] + 0.00585607 prot_G00357 [chloroplast] + 0.00411388 prot_G00602 [chloroplast] + 0.00354605 prot_G00645 [chloroplast] + 0.00334461 prot_G00899 [chloroplast] + 0.0105954 prot_G00948 [chloroplast] + 0.00747528 prot_G01087 [chloroplast] + 0.0118793 prot_G01662 [chloroplast] + 0.0033811 prot_G01673 [chloroplast] + 0.0170967 prot_G01712 [chloroplast] + 0.0266649 prot_G01737 [chloroplast] + 0.0144323 prot_P56761 [chloroplast] + 0.00342562 prot_P56779 [chloroplast] + 0.00150243 prot_P56781 [chloroplast] + 0.0025454 prot_P56782 [chloroplast] + 0.00239724 prot_P56790 [chloroplast] + 0.00163125 prot_P60129 [chloroplast] + 0.00139477 prot_P61839 [chloroplast] + 0.00161446 prot_P62095 [chloroplast] + 0.00152104 prot_P62100 [chloroplast] + 0.00138054 prot_P62109 [chloroplast] + 0.00172321 prot_P62113 [chloroplast] → O2, oxygen [chloroplast] + 4 H+, proton [thylakoidLumen] + 2 Plastoquinol-9 [chloroplast]
   Genes: ATSah_0_CG10150 and ATSah_0_CG10660 and ATSah_0_CG10880 and ATSah_0_CG11100 and ATSah_0_1G15510 and ATSah_0_1G42560 and ATSah_0_1G60130 and ATSah_0_1G70900 and ATSah_0_2G15380 and ATSah_0_2G30860 and ATSah_0_3G30240 and ATSah_0_3G46130 and ATSah_0_4G14820 and AtCg00070 and AtCg00080 and AtCg00220 and AtCg00270 and AtCg00300 and AtCg00550 and AtCg00560 and AtCg00570 and AtCg00580 and AtCg00690 and AtCg00700

1429. photosystem II (PSII_h_EXP_805), EC 1.10.3.9
   2 H2O, water [chloroplast] + 4 H+, proton [chloroplast] + 4 Photon [chloroplast] + 2 Plastoquinone-9 [chloroplast] + 0.0101535 prot_G00236 [chloroplast] + 0.00851752 prot_G00247 [chloroplast] + 0.0043989 prot_G00294 [chloroplast] + 0.00585607 prot_G00357 [chloroplast] + 0.00411388 prot_G00602 [chloroplast] + 0.00354605 prot_G00645 [chloroplast] + 0.00334461 prot_G00899 [chloroplast] + 0.0105954 prot_G00948 [chloroplast] + 0.00747528 prot_G01087 [chloroplast] + 0.0033811 prot_G01591 [chloroplast] + 0.0170967 prot_G01606 [chloroplast] + 0.0266649 prot_G01623 [chloroplast] + 0.0118793 prot_G01662 [chloroplast] + 0.0144323 prot_P56761 [chloroplast] + 0.00342562 prot_P56779 [chloroplast] + 0.00150243 prot_P56781 [chloroplast] + 0.0025454 prot_P56782 [chloroplast] + 0.00239724 prot_P56790 [chloroplast] + 0.00163125 prot_P60129 [chloroplast] + 0.00139477 prot_P61839 [chloroplast] + 0.00161446 prot_P62095 [chloroplast] + 0.00152104 prot_P62100 [chloroplast] + 0.00138054 prot_P62109 [chloroplast] + 0.00172321 prot_P62113 [chloroplast] → O2, oxygen [chloroplast] + 4 H+, proton [thylakoidLumen] + 2 Plastoquinol-9 [chloroplast]
   Genes: ATSah_0_CG10150 and ATSah_0_CG10560 and ATSah_0_CG10990 and ATSah_0_CG11090 and ATSah_0_1G15510 and ATSah_0_1G42560 and ATSah_0_1G60130 and ATSah_0_1G70900 and ATSah_0_2G15380 and ATSah_0_2G30860 and ATSah_0_3G30240 and ATSah_0_3G46130 and ATSah_0_4G14820 and AtCg00070 and AtCg00080 and AtCg00220 and AtCg00270 and AtCg00300 and AtCg00550 and AtCg00560 and AtCg00570 and AtCg00580 and AtCg00690 and AtCg00700

1430. photosystem II (PSII_h_EXP_806), EC 1.10.3.9
   2 H2O, water [chloroplast] + 4 H+, proton [chloroplast] + 4 Photon [chloroplast] + 2 Plastoquinone-9 [chloroplast] + 0.0101535 prot_G00236 [chloroplast] + 0.00851752 prot_G00247 [chloroplast] + 0.0043989 prot_G00294 [chloroplast] + 0.00585607 prot_G00357 [chloroplast] + 0.00411388 prot_G00602 [chloroplast] + 0.00354605 prot_G00645 [chloroplast] + 0.00334461 prot_G00899 [chloroplast] + 0.0105954 prot_G00948 [chloroplast] + 0.00747528 prot_G01087 [chloroplast] + 0.0266649 prot_G01623 [chloroplast] + 0.0170967 prot_G01637 [chloroplast] + 0.0118793 prot_G01662 [chloroplast] + 0.0033811 prot_G01673 [chloroplast] + 0.0144323 prot_P56761 [chloroplast] + 0.00342562 prot_P56779 [chloroplast] + 0.00150243 prot_P56781 [chloroplast] + 0.0025454 prot_P56782 [chloroplast] + 0.00239724 prot_P56790 [chloroplast] + 0.00163125 prot_P60129 [chloroplast] + 0.00139477 prot_P61839 [chloroplast] + 0.00161446 prot_P62095 [chloroplast] + 0.00152104 prot_P62100 [chloroplast] + 0.00138054 prot_P62109 [chloroplast] + 0.00172321 prot_P62113 [chloroplast] → O2, oxygen [chloroplast] + 4 H+, proton [thylakoidLumen] + 2 Plastoquinol-9 [chloroplast]
   Genes: ATSah_0_CG10150 and ATSah_0_CG10560 and ATSah_0_CG10980 and ATSah_0_CG11100 and ATSah_0_1G15510 and ATSah_0_1G42560 and ATSah_0_1G60130 and ATSah_0_1G70900 and ATSah_0_2G15380 and ATSah_0_2G30860 and ATSah_0_3G30240 and ATSah_0_3G46130 and ATSah_0_4G14820 and AtCg00070 and AtCg00080 and AtCg00220 and AtCg00270 and AtCg00300 and AtCg00550 and AtCg00560 and AtCg00570 and AtCg00580 and AtCg00690 and AtCg00700

1431. photosystem II (PSII_h_EXP_807), EC 1.10.3.9
   2 H2O, water [chloroplast] + 4 H+, proton [chloroplast] + 4 Photon [chloroplast] + 2 Plastoquinone-9 [chloroplast] + 0.0101535 prot_G00236 [chloroplast] + 0.00851752 prot_G00247 [chloroplast] + 0.0043989 prot_G00294 [chloroplast] + 0.00585607 prot_G00357 [chloroplast] + 0.00411388 prot_G00602 [chloroplast] + 0.00354605 prot_G00645 [chloroplast] + 0.00334461 prot_G00899 [chloroplast] + 0.0105954 prot_G00948 [chloroplast] + 0.00747528 prot_G01087 [chloroplast] + 0.0170967 prot_G01606 [chloroplast] + 0.0266649 prot_G01623 [chloroplast] + 0.0033811 prot_G01673 [chloroplast] + 0.0118793 prot_G01704 [chloroplast] + 0.0144323 prot_P56761 [chloroplast] + 0.00342562 prot_P56779 [chloroplast] + 0.00150243 prot_P56781 [chloroplast] + 0.0025454 prot_P56782 [chloroplast] + 0.00239724 prot_P56790 [chloroplast] + 0.00163125 prot_P60129 [chloroplast] + 0.00139477 prot_P61839 [chloroplast] + 0.00161446 prot_P62095 [chloroplast] + 0.00152104 prot_P62100 [chloroplast] + 0.00138054 prot_P62109 [chloroplast] + 0.00172321 prot_P62113 [chloroplast] → O2, oxygen [chloroplast] + 4 H+, proton [thylakoidLumen] + 2 Plastoquinol-9 [chloroplast]
   Genes: ATSah_0_CG10040 and ATSah_0_CG10560 and ATSah_0_CG11090 and ATSah_0_CG11100 and ATSah_0_1G15510 and ATSah_0_1G42560 and ATSah_0_1G60130 and ATSah_0_1G70900 and ATSah_0_2G15380 and ATSah_0_2G30860 and ATSah_0_3G30240 and ATSah_0_3G46130 and ATSah_0_4G14820 and AtCg00070 and AtCg00080 and AtCg00220 and AtCg00270 and AtCg00300 and AtCg00550 and AtCg00560 and AtCg00570 and AtCg00580 and AtCg00690 and AtCg00700

1432. photosystem II (PSII_h_EXP_808), EC 1.10.3.9
   2 H2O, water [chloroplast] + 4 H+, proton [chloroplast] + 4 Photon [chloroplast] + 2 Plastoquinone-9 [chloroplast] + 0.0101535 prot_G00236 [chloroplast] + 0.00851752 prot_G00247 [chloroplast] + 0.0043989 prot_G00294 [chloroplast] + 0.00585607 prot_G00357 [chloroplast] + 0.00411388 prot_G00602 [chloroplast] + 0.00354605 prot_G00645 [chloroplast] + 0.00334461 prot_G00899 [chloroplast] + 0.0105954 prot_G00948 [chloroplast] + 0.00747528 prot_G01087 [chloroplast] + 0.0033811 prot_G01591 [chloroplast] + 0.0170967 prot_G01637 [chloroplast] + 0.0118793 prot_G01662 [chloroplast] + 0.0266649 prot_G01737 [chloroplast] + 0.0144323 prot_P56761 [chloroplast] + 0.00342562 prot_P56779 [chloroplast] + 0.00150243 prot_P56781 [chloroplast] + 0.0025454 prot_P56782 [chloroplast] + 0.00239724 prot_P56790 [chloroplast] + 0.00163125 prot_P60129 [chloroplast] + 0.00139477 prot_P61839 [chloroplast] + 0.00161446 prot_P62095 [chloroplast] + 0.00152104 prot_P62100 [chloroplast] + 0.00138054 prot_P62109 [chloroplast] + 0.00172321 prot_P62113 [chloroplast] → O2, oxygen [chloroplast] + 4 H+, proton [thylakoidLumen] + 2 Plastoquinol-9 [chloroplast]
   Genes: ATSah_0_CG10150 and ATSah_0_CG10660 and ATSah_0_CG10980 and ATSah_0_CG10990 and ATSah_0_1G15510 and ATSah_0_1G42560 and ATSah_0_1G60130 and ATSah_0_1G70900 and ATSah_0_2G15380 and ATSah_0_2G30860 and ATSah_0_3G30240 and ATSah_0_3G46130 and ATSah_0_4G14820 and AtCg00070 and AtCg00080 and AtCg00220 and AtCg00270 and AtCg00300 and AtCg00550 and AtCg00560 and AtCg00570 and AtCg00580 and AtCg00690 and AtCg00700

1433. photosystem II (PSII_h_EXP_809), EC 1.10.3.9
   2 H2O, water [chloroplast] + 4 H+, proton [chloroplast] + 4 Photon [chloroplast] + 2 Plastoquinone-9 [chloroplast] + 0.0101535 prot_G00236 [chloroplast] + 0.00851752 prot_G00247 [chloroplast] + 0.0043989 prot_G00294 [chloroplast] + 0.00585607 prot_G00357 [chloroplast] + 0.00411388 prot_G00602 [chloroplast] + 0.00354605 prot_G00645 [chloroplast] + 0.00334461 prot_G00899 [chloroplast] + 0.0105954 prot_G00948 [chloroplast] + 0.00747528 prot_G01087 [chloroplast] + 0.0033811 prot_G01591 [chloroplast] + 0.0170967 prot_G01606 [chloroplast] + 0.0118793 prot_G01704 [chloroplast] + 0.0266649 prot_G01737 [chloroplast] + 0.0144323 prot_P56761 [chloroplast] + 0.00342562 prot_P56779 [chloroplast] + 0.00150243 prot_P56781 [chloroplast] + 0.0025454 prot_P56782 [chloroplast] + 0.00239724 prot_P56790 [chloroplast] + 0.00163125 prot_P60129 [chloroplast] + 0.00139477 prot_P61839 [chloroplast] + 0.00161446 prot_P62095 [chloroplast] + 0.00152104 prot_P62100 [chloroplast] + 0.00138054 prot_P62109 [chloroplast] + 0.00172321 prot_P62113 [chloroplast] → O2, oxygen [chloroplast] + 4 H+, proton [thylakoidLumen] + 2 Plastoquinol-9 [chloroplast]
   Genes: ATSah_0_CG10040 and ATSah_0_CG10660 and ATSah_0_CG10990 and ATSah_0_CG11090 and ATSah_0_1G15510 and ATSah_0_1G42560 and ATSah_0_1G60130 and ATSah_0_1G70900 and ATSah_0_2G15380 and ATSah_0_2G30860 and ATSah_0_3G30240 and ATSah_0_3G46130 and ATSah_0_4G14820 and AtCg00070 and AtCg00080 and AtCg00220 and AtCg00270 and AtCg00300 and AtCg00550 and AtCg00560 and AtCg00570 and AtCg00580 and AtCg00690 and AtCg00700

1434. photosystem II (PSII_h_EXP_81), EC 1.10.3.9
   2 H2O, water [chloroplast] + 4 H+, proton [chloroplast] + 4 Photon [chloroplast] + 2 Plastoquinone-9 [chloroplast] + 0.0101535 prot_G00236 [chloroplast] + 0.00851752 prot_G00247 [chloroplast] + 0.0043989 prot_G00294 [chloroplast] + 0.00585607 prot_G00357 [chloroplast] + 0.00411388 prot_G00602 [chloroplast] + 0.00354605 prot_G00645 [chloroplast] + 0.00334461 prot_G00899 [chloroplast] + 0.00721216 prot_G00996 [chloroplast] + 0.0106338 prot_G01424 [chloroplast] + 0.0033811 prot_G01591 [chloroplast] + 0.0170967 prot_G01712 [chloroplast] + 0.0118793 prot_G01719 [chloroplast] + 0.0266649 prot_G01748 [chloroplast] + 0.0144323 prot_P56761 [chloroplast] + 0.00342562 prot_P56779 [chloroplast] + 0.00150243 prot_P56781 [chloroplast] + 0.0025454 prot_P56782 [chloroplast] + 0.00239724 prot_P56790 [chloroplast] + 0.00163125 prot_P60129 [chloroplast] + 0.00139477 prot_P61839 [chloroplast] + 0.00161446 prot_P62095 [chloroplast] + 0.00152104 prot_P62100 [chloroplast] + 0.00138054 prot_P62109 [chloroplast] + 0.00172321 prot_P62113 [chloroplast] → O2, oxygen [chloroplast] + 4 H+, proton [thylakoidLumen] + 2 Plastoquinol-9 [chloroplast]
   Genes: ATSah_0_CG10210 and ATSah_0_CG10880 and ATSah_0_CG10990 and ATSah_0_CG11620 and ATSah_0_1G15510 and ATSah_0_1G42560 and ATSah_0_1G60130 and ATSah_0_1G70900 and ATSah_0_2G15380 and ATSah_0_2G30860 and ATSah_0_3G30240 and ATSah_0_4G29200 and ATSah_0_5G64760 and AtCg00070 and AtCg00080 and AtCg00220 and AtCg00270 and AtCg00300 and AtCg00550 and AtCg00560 and AtCg00570 and AtCg00580 and AtCg00690 and AtCg00700

1435. photosystem II (PSII_h_EXP_810), EC 1.10.3.9
   2 H2O, water [chloroplast] + 4 H+, proton [chloroplast] + 4 Photon [chloroplast] + 2 Plastoquinone-9 [chloroplast] + 0.0101535 prot_G00236 [chloroplast] + 0.00851752 prot_G00247 [chloroplast] + 0.0043989 prot_G00294 [chloroplast] + 0.00585607 prot_G00357 [chloroplast] + 0.00411388 prot_G00602 [chloroplast] + 0.00354605 prot_G00645 [chloroplast] + 0.00334461 prot_G00899 [chloroplast] + 0.0105954 prot_G00948 [chloroplast] + 0.00747528 prot_G01087 [chloroplast] + 0.0170967 prot_G01637 [chloroplast] + 0.0033811 prot_G01673 [chloroplast] + 0.0118793 prot_G01704 [chloroplast] + 0.0266649 prot_G01737 [chloroplast] + 0.0144323 prot_P56761 [chloroplast] + 0.00342562 prot_P56779 [chloroplast] + 0.00150243 prot_P56781 [chloroplast] + 0.0025454 prot_P56782 [chloroplast] + 0.00239724 prot_P56790 [chloroplast] + 0.00163125 prot_P60129 [chloroplast] + 0.00139477 prot_P61839 [chloroplast] + 0.00161446 prot_P62095 [chloroplast] + 0.00152104 prot_P62100 [chloroplast] + 0.00138054 prot_P62109 [chloroplast] + 0.00172321 prot_P62113 [chloroplast] → O2, oxygen [chloroplast] + 4 H+, proton [thylakoidLumen] + 2 Plastoquinol-9 [chloroplast]
   Genes: ATSah_0_CG10040 and ATSah_0_CG10660 and ATSah_0_CG10980 and ATSah_0_CG11100 and ATSah_0_1G15510 and ATSah_0_1G42560 and ATSah_0_1G60130 and ATSah_0_1G70900 and ATSah_0_2G15380 and ATSah_0_2G30860 and ATSah_0_3G30240 and ATSah_0_3G46130 and ATSah_0_4G14820 and AtCg00070 and AtCg00080 and AtCg00220 and AtCg00270 and AtCg00300 and AtCg00550 and AtCg00560 and AtCg00570 and AtCg00580 and AtCg00690 and AtCg00700

1436. photosystem II (PSII_h_EXP_811), EC 1.10.3.9
   2 H2O, water [chloroplast] + 4 H+, proton [chloroplast] + 4 Photon [chloroplast] + 2 Plastoquinone-9 [chloroplast] + 0.0101535 prot_G00236 [chloroplast] + 0.00851752 prot_G00247 [chloroplast] + 0.0043989 prot_G00294 [chloroplast] + 0.00585607 prot_G00357 [chloroplast] + 0.00411388 prot_G00602 [chloroplast] + 0.00354605 prot_G00645 [chloroplast] + 0.00334461 prot_G00899 [chloroplast] + 0.0105954 prot_G00948 [chloroplast] + 0.00747528 prot_G01087 [chloroplast] + 0.0115563 prot_G01681 [chloroplast] + 0.0033811 prot_G01701 [chloroplast] + 0.0170967 prot_G01712 [chloroplast] + 0.0266649 prot_G01737 [chloroplast] + 0.0144323 prot_P56761 [chloroplast] + 0.00342562 prot_P56779 [chloroplast] + 0.00150243 prot_P56781 [chloroplast] + 0.0025454 prot_P56782 [chloroplast] + 0.00239724 prot_P56790 [chloroplast] + 0.00163125 prot_P60129 [chloroplast] + 0.00139477 prot_P61839 [chloroplast] + 0.00161446 prot_P62095 [chloroplast] + 0.00152104 prot_P62100 [chloroplast] + 0.00138054 prot_P62109 [chloroplast] + 0.00172321 prot_P62113 [chloroplast] → O2, oxygen [chloroplast] + 4 H+, proton [thylakoidLumen] + 2 Plastoquinol-9 [chloroplast]
   Genes: ATSah_0_CG10340 and ATSah_0_CG10660 and ATSah_0_CG10880 and ATSah_0_CG10890 and ATSah_0_1G15510 and ATSah_0_1G42560 and ATSah_0_1G60130 and ATSah_0_1G70900 and ATSah_0_2G15380 and ATSah_0_2G30860 and ATSah_0_3G30240 and ATSah_0_3G46130 and ATSah_0_4G14820 and AtCg00070 and AtCg00080 and AtCg00220 and AtCg00270 and AtCg00300 and AtCg00550 and AtCg00560 and AtCg00570 and AtCg00580 and AtCg00690 and AtCg00700

1437. photosystem II (PSII_h_EXP_812), EC 1.10.3.9
   2 H2O, water [chloroplast] + 4 H+, proton [chloroplast] + 4 Photon [chloroplast] + 2 Plastoquinone-9 [chloroplast] + 0.0101535 prot_G00236 [chloroplast] + 0.00851752 prot_G00247 [chloroplast] + 0.0043989 prot_G00294 [chloroplast] + 0.00585607 prot_G00357 [chloroplast] + 0.00411388 prot_G00602 [chloroplast] + 0.00354605 prot_G00645 [chloroplast] + 0.00334461 prot_G00899 [chloroplast] + 0.0105954 prot_G00948 [chloroplast] + 0.00747528 prot_G01087 [chloroplast] + 0.0266649 prot_G01623 [chloroplast] + 0.0170967 prot_G01637 [chloroplast] + 0.0115563 prot_G01681 [chloroplast] + 0.0033811 prot_G01701 [chloroplast] + 0.0144323 prot_P56761 [chloroplast] + 0.00342562 prot_P56779 [chloroplast] + 0.00150243 prot_P56781 [chloroplast] + 0.0025454 prot_P56782 [chloroplast] + 0.00239724 prot_P56790 [chloroplast] + 0.00163125 prot_P60129 [chloroplast] + 0.00139477 prot_P61839 [chloroplast] + 0.00161446 prot_P62095 [chloroplast] + 0.00152104 prot_P62100 [chloroplast] + 0.00138054 prot_P62109 [chloroplast] + 0.00172321 prot_P62113 [chloroplast] → O2, oxygen [chloroplast] + 4 H+, proton [thylakoidLumen] + 2 Plastoquinol-9 [chloroplast]
   Genes: ATSah_0_CG10340 and ATSah_0_CG10560 and ATSah_0_CG10890 and ATSah_0_CG10980 and ATSah_0_1G15510 and ATSah_0_1G42560 and ATSah_0_1G60130 and ATSah_0_1G70900 and ATSah_0_2G15380 and ATSah_0_2G30860 and ATSah_0_3G30240 and ATSah_0_3G46130 and ATSah_0_4G14820 and AtCg00070 and AtCg00080 and AtCg00220 and AtCg00270 and AtCg00300 and AtCg00550 and AtCg00560 and AtCg00570 and AtCg00580 and AtCg00690 and AtCg00700